Shewanella_baltica_S32_bc27__testmultiplegenomes_RAST_fbamodel_SEED_model (TheMEMOLab/SalmonMicrobialGenomeAtlas_SMGA): Peptidoglycan biosynthesis
Organism: Shewanella baltica
7 reactions and 6 genes.
The model file names no subsystems; reactions are grouped by the subsystem or pathway that their identifiers have in BiGG, VMH, KEGG or MetaCyc, so a group may be only a fragment of its pathway.

1. UDP-N-acetylmuramoyl-L-alanyl-D-glutamyl-L-lysine:alanyl-D-alanine, EC 6.3.2.10
   ATP + Ala-Ala + UDP-N-acetylmuramoyl-L-alanyl-gamma-D-glutamyl-L-lysine → ADP + Phosphate + H+ + UDPMurAc(oyl-L-Ala-D-gamma-Glu-L-Lys-D-Ala-D-Ala)  (cytosol_0)
   Genes: Shewanella_baltica_S32_bc27__testmultiplegenomes.RAST.CDS.424

2. UDPMurAcoyl L Ala D gamma Glu L Lys D Ala D Ala undecaprenyl phosphate phospho N acetylmuramoyl pentapeptide transferase, EC 2.7.8.13
   Undecaprenylphosphate + UDPMurAc(oyl-L-Ala-D-gamma-Glu-L-Lys-D-Ala-D-Ala) ⇌ UMP + MurAc(oyl-L-Ala-D-gamma-Glu-L-Lys-D-Ala-D-Ala)-diphospho- undecaprenol  (cytosol_0)
   Genes: Shewanella_baltica_S32_bc27__testmultiplegenomes.RAST.CDS.425

3. UDP N acetylmuramoyl L alanyl gamma D glutamyl meso 2 6 diaminopimeloyl D alanyl D alanine undecaprenyl phosphate phospho N acetylmuramoyl pentapeptide transferase, EC 2.7.8.13
   Undecaprenylphosphate + UDP-N-acetylmuramoyl-L-alanyl-D-glutamyl-6-carboxy-L-lysyl-D-alanyl- D-alanine ⇌ UMP + Undecaprenyl-diphospho-N-acetylmuramoyl-L-alanyl-D-glutamyl-meso-2-6-diaminopimeloyl-D-alanyl-D-alanine  (cytosol_0)
   Genes: Shewanella_baltica_S32_bc27__testmultiplegenomes.RAST.CDS.425

4. UDP N acetyl D glucosamine undecaprenyl diphospho N acetylmuramoyl L alanyl gamma D glutamyl meso 2 6 diaminopimeloyl D alanyl D alanine 4 beta N acetylglucosaminlytransferase, EC 2.4.1.227
   UDP-N-acetylglucosamine + Undecaprenyl-diphospho-N-acetylmuramoyl-L-alanyl-D-glutamyl-meso-2-6-diaminopimeloyl-D-alanyl-D-alanine ⇌ UDP + Undecaprenyl-diphospho-N-acetylmuramoyl--N-acetylglucosamine-L-ala-D-glu-meso-2-6-diaminopimeloyl-D-ala-D-ala  (cytosol_0)
   Genes: Shewanella_baltica_S32_bc27__testmultiplegenomes.RAST.CDS.428

5. UDP N acetyl D glucosamine N acetyl alpha D muramyloyl L Ala gamma D Glu L Lys D Ala D Ala diphosphoundecaprenol 4 beta N acetylglucosaminlytransferase, EC 2.4.1.227
   UDP-N-acetylglucosamine + MurAc(oyl-L-Ala-D-gamma-Glu-L-Lys-D-Ala-D-Ala)-diphospho- undecaprenol ⇌ UDP + Undecaprenyl-diphospho-N-acetylmuramoyl-(N-acetylglucosamine)-L-alanyl-gamma-D-glutamyl-L-lysyl-D-alanyl-D-alanine  (cytosol_0)
   Genes: Shewanella_baltica_S32_bc27__testmultiplegenomes.RAST.CDS.428

6. Undecaprenyl diphospho N acetylmuramoyl N acetylglucosamine L alanyl gamma D glutamyl L lysyl D alanyl D alanine ammonia ligase ADP forming, EC 6.3.5.-
   ATP + NH3 + Undecaprenyl-diphospho-N-acetylmuramoyl-(N-acetylglucosamine)-L-alanyl-gamma-D-glutamyl-L-lysyl-D-alanyl-D-alanine → ADP + Phosphate + H+ + Undecaprenyl-diphospho-N-acetylmuramoyl-(N-acetylglucosamine)-L-alanyl-D-isoglutaminyl-L-lysyl-D-alanyl-D-alanine  (cytosol_0)
   Genes: Shewanella_baltica_S32_bc27__testmultiplegenomes.RAST.CDS.322 or Shewanella_baltica_S32_bc27__testmultiplegenomes.RAST.CDS.2118

7. Undecaprenyl-diphosphate phosphohydrolase, EC 3.6.1.27
   H2O + Bactoprenyl diphosphate → Phosphate + 2 H+ + Undecaprenylphosphate  (cytosol_0)
   Genes: Shewanella_baltica_S32_bc27__testmultiplegenomes.RAST.CDS.1191

Genes: Shewanella_baltica_S32_bc27__testmultiplegenomes.RAST.CDS.428, Shewanella_baltica_S32_bc27__testmultiplegenomes.RAST.CDS.425, Shewanella_baltica_S32_bc27__testmultiplegenomes.RAST.CDS.322, Shewanella_baltica_S32_bc27__testmultiplegenomes.RAST.CDS.2118, Shewanella_baltica_S32_bc27__testmultiplegenomes.RAST.CDS.424, Shewanella_baltica_S32_bc27__testmultiplegenomes.RAST.CDS.1191